bin18.mdl (vicru93/Community-scale-metabolic-modelling-in-AD): Pantothenate and CoA biosynthesis
Organism: an organism or community that the file does not name
12 reactions and 10 genes.
The model file names no subsystems; reactions are grouped by the subsystem or pathway that their identifiers have in BiGG, VMH, KEGG or MetaCyc, so a group may be only a fragment of its pathway.

1. 2,3-Dihydroxy-3-methylbutanoate hydro-lyase, EC 4.2.1.9
   2,3-Dihydroxy-isovalerate → H2O + 3-Methyl-2-oxobutanoate  (cytosol)
   Genes: bin18.fa_assembly.RAST.CDS.1351 and bin18.fa_assembly.RAST.CDS.1351_mRNA
   Rhea 20939, 24810; KEGG R01209; MetaNetX MNXR106867

2. 5,10-Methylenetetrahydrofolate:3-methyl-2-oxobutanoate hydroxymethyltransferase, EC 2.1.2.11
   H2O + 3-Methyl-2-oxobutanoate + 5-10-Methylenetetrahydrofolate → Tetrahydrofolate + 2-Dehydropantoate  (cytosol)
   Rhea 11827; KEGG R01226; MetaNetX MNXR141870, MNXR139028

3. (R)-Pantoate:NADP+ 2-oxidoreductase, EC 1.1.1.169
   2-Dehydropantoate + NADPH + H+ → NADP + Pantoate  (cytosol)
   Rhea 16235, 16236; KEGG R02472; MetaNetX MNXR141943, MNXR97779

4. ATP:(R)-pantoate 4-phosphotransferase, EC 2.7.1.169
   ATP + Pantoate ⇌ ADP + H+ + (2R)-2-hydroxy-3,3-dimethyl-4-(phosphonatooxy)butanoate  (cytosol)
   Genes: bin18.fa_assembly.RAST.CDS.532
   Rhea 28249, 28247; KEGG R09378; MetaNetX MNXR112806

5. (R)-4-phosphopantoate:beta-alanine ligase (AMP-forming), EC 6.3.2.36
   ATP + beta-Alanine + (2R)-2-hydroxy-3,3-dimethyl-4-(phosphonatooxy)butanoate → PPi + AMP + 2 H+ + 4-phosphopantothenate  (cytosol)
   Genes: bin18.fa_assembly.RAST.CDS.984 and bin18.fa_assembly.RAST.CDS.984_mRNA
   Rhea 27933, 27931; KEGG R09379; MetaNetX MNXR112807

6. (R)-4'-Phosphopantothenate:L-cysteine ligase, EC 6.3.2.5
   CTP + L-Cysteine + 4-phosphopantothenate → PPi + CMP + 2 H+ + (R)-4'-Phosphopantothenoyl-L-cysteine  (cytosol)
   Genes: bin18.fa_assembly.RAST.CDS.2078
   Rhea 19400, 19398; KEGG R04231; MetaNetX MNXR103119

7. N-[(R)-4'-Phosphopantothenoyl]-L-cysteine carboxy-lyase, EC 4.1.1.36
   H+ + (R)-4'-Phosphopantothenoyl-L-cysteine → CO2 + Phosphopantetheine  (cytosol)
   Genes: bin18.fa_assembly.RAST.CDS.2078
   Rhea 16794, 16796; KEGG R03269; MetaNetX MNXR103098, MNXR138714

8. ATP:pantetheine-4'-phosphate adenylyltransferase, EC 2.7.7.3
   ATP + Phosphopantetheine → PPi + Dephospho-CoA  (cytosol)
   Genes: bin18.fa_assembly.RAST.CDS.474 and bin18.fa_assembly.RAST.CDS.474_mRNA
   Rhea 19804, 19802; KEGG R03035; MetaNetX MNXR138056, MNXR141973

9. ATP:dephospho-CoA 3'-phosphotransferase, EC 2.7.1.24
   ATP + Dephospho-CoA → ADP + CoA + H+  (cytosol)
   Genes: bin18.fa_assembly.RAST.CDS.985 and bin18.fa_assembly.RAST.CDS.985_mRNA
   Rhea 18248, 18246; KEGG R00130; MetaNetX MNXR97762

10. acyl carrier protein synthase, mitochondrial
   Adenosine 3-5-bisphosphate + 2 H+ + Phosphopantetheine → H2O + CoA  (cytosol)
   KEGG R10747; MetaNetX MNXR138013, MNXR142348

11. (R)-4'-Phosphopantothenate:L-cysteine ligase, EC 6.3.2.5, 6.3.2.51
   ATP + L-Cysteine + 4-phosphopantothenate → PPi + AMP + 2 H+ + (R)-4'-Phosphopantothenoyl-L-cysteine  (cytosol)
   Genes: bin18.fa_assembly.RAST.CDS.2078
   Rhea 25159, 25157; KEGG R04230; MetaNetX MNXR103120

12. CoA:apo-[acyl-carrier-protein] pantetheinephosphotransferase, EC 2.7.8.7, 2.7.8.-
   CoA + apo-ACP → Adenosine 3-5-bisphosphate + ACP  (cytosol)
   Rhea 12071; KEGG R01625; MetaNetX MNXR107095, MNXR95403